Tropane, piperidine and pyridine alkaloid biosynthesis in Escherichia coli O127:H6 (strain E2348/69 / EPEC)
Subsystem of Path2Models BMID000000140531, a genome-scale metabolic model of Escherichia coli O127:H6 (strain E2348/69 / EPEC). It holds 5 reactions and 8 genes.
The model assigns no subsystems; reactions are grouped by the KEGG pathway of their KEGG reaction, so a group may be only a fragment of its pathway. Arrows are two-way because the pipeline did not curate directions.

1. L-lysine carboxy-lyase (cadaverine-forming) (MNXR3346_i), EC 4.1.1.18
   H(+) + L-lysinium(1+) <-> CO(2) + cadaverine  (intracellular)
   Genes: E2348C_0191 or E2348C_4458 or MetaCyc_GJAO_4638_MONOMER
   KEGG R00462

2. L-Phenylalanine:2-oxoglutarate aminotransferase (MNXR32168_i), EC 2.6.1.1, 2.6.1.24, 2.6.1.42, 2.6.1.5, 2.6.1.57, 2.6.1.58, 2.6.1.60, 2.6.1.7, 2.6.1.9
   2-oxoglutarate + L-phenylalanine <-> keto-phenylpyruvate + L-glutamate  (intracellular)
   Genes: E2348C_4369 or E2348C_2162 or E2348C_0921 or MetaCyc_GJAO_954_MONOMER or MetaCyc_GJAO_4548_MONOMER
   KEGG R00694

3. L-phenylalanine:pyruvate aminotransferase (MNXR8072_i), EC 2.6.1.58
   pyruvate + L-phenylalanine <-> keto-phenylpyruvate + L-alanine zwitterion  (intracellular)
   Genes: E2348C_0921 or E2348C_2162 or E2348C_4369
   KEGG R00692

4. L-Lysine:NAD+ 6-oxidoreductase (deaminating) (MNXR7284_i), EC 1.4.1.18
   H2O + L-lysinium(1+) + NAD(+) <-> H(+) + NADH(2-) + NH4(+) + allysine zwitterion  (intracellular)
   KEGG R00446

5. (S)-2-Amino-6-oxohexanoate hydro-lyase (spontaneous) (MNXR317_i), EC 1.4.1.18
   H(+) + H2O + L-1-piperideine-6-carboxylate <-> allysine zwitterion  (intracellular)
   KEGG R02317